One subsystem of Generated by homology with MetaCyc database (JunGeng/Microbiota-D3), a genome-scale metabolic model of Phocaeicola vulgatus ATCC 8482: 8 reactions and 11 genes.

1. 2,3-bisphosphoglycerate-dependent phosphoglycerate mutase, EC 5.4.2.11
   2-phospho-D-glycerate <-> 3-phospho-D-glycerate  (system)
   Genes: gpmA [WP_005842447.1] or gpmA [WP_005849083.1]

2. 2,3-bisphosphoglycerate-independent phosphoglycerate mutase;2,3-bisphosphoglycerate-dependent phosphoglycerate mutase;cofactor-independent phosphoglycerate mutase, EC 5.4.2.12
   2-phospho-D-glycerate <-> 3-phospho-D-glycerate  (system)
   Genes: BVU_RS10380 [WP_005848847.1] or gpmI [WP_005849646.1]
   Rhea 15904; KEGG R01518

3. phosphoglycerate kinase;3-phosphoglycerate kinase, EC 2.7.2.3
   ATP + 3-phospho-D-glycerate <-> ADP + 3-phospho-D-glyceroyl-phosphate  (system)
   Genes: BVU_RS11105 [WP_005848791.1]
   Rhea 14804; KEGG R01512

4. glyceraldehyde-3-phosphate dehydrogenase;NAD-dependent glyceraldehyde-3-phosphate dehydrogenase;NAD+-dependent glyceraldehyde-3-phosphate dehydrogenase;glyceraldehyde 3-phosphate dehydrogenase, EC 1.2.1.12
   D-glyceraldehyde 3-phosphate + NAD+ + phosphate <-> 3-phospho-D-glyceroyl-phosphate + NADH + H+  (system)
   Genes: gap [WP_005839282.1]
   Rhea 10303; KEGG R01061

5. 6-phosphofructokinase;6-phosphofructose kinase, EC 2.7.1.11
   ATP + beta-D-fructofuranose 6-phosphate -> ADP + beta-D-fructose 1,6-bisphosphate + H+  (system)
   Genes: pfkA [WP_005842452.1] or BVU_RS05270 [WP_005844296.1] or pfkA [WP_005845845.1] or pfkA [WP_005845888.1]
   Rhea 16110; KEGG R00756

6. fructose-bisphosphate aldolase;fructose-1,6-bisphosphate aldolase;D-fructose-1,6-bisphosphate D-glyceraldehyde-3-phosphate-lyase (glycerone-phosphate-forming);fructose bisphosphate aldolase;D-fructose 1,6-bisphosphate aldolase, EC 4.1.2.13
   beta-D-fructose 1,6-bisphosphate <-> glycerone phosphate + D-glyceraldehyde 3-phosphate  (system)
   Genes: BVU_RS17660 [WP_005842445.1] or BVU_RS09595 [WP_011965373.1]
   Rhea 14732; KEGG R01068

7. enolase;phosphoglycerate enolase;phosphopyruvate hydratase, EC 4.2.1.11
   2-phospho-D-glycerate <-> phosphoenolpyruvate + H2O  (system)
   Genes: eno [WP_011965664.1]
   Rhea 10167; KEGG R00658

8. pyruvate kinase, EC 2.7.1.40
   ADP + phosphoenolpyruvate + H+ -> ATP + pyruvate  (system)
   Genes: pyk [WP_005850571.1]
   Rhea 18157; KEGG R00200

Subsystem: glycolysis II (from fructose 6-phosphate)